AGORA2 Bacillus cereus 03BB102: Ascorbate and aldarate metabolism
Organism: Bacillus cereus 03BB102
6 reactions and 6 genes.

1. galactarate dehydratase, EC 4.2.1.42
   D-Galactarate -> 5-Dehydro-4-deoxy-D-glucarate + H2O  (cytosol)
   Genes: AS54_RS03715 or AS54_RS07345 or WP_001024138.1

2. glucarate dehydratase, EC 4.2.1.40
   D-glucarate(2-) -> 5-Dehydro-4-deoxy-D-glucarate + H2O  (cytosol)
   Genes: WP_000471988.1

3. D-glucarate hydro-lyase, EC 4.2.1.40
   D-glucarate(2-) -> 2-Dehydro-3-deoxy-D-glucarate + H2O  (cytosol)
   Genes: WP_000471988.1

4. L-gulono-1,4-lactone oxidase (EC 1.1.3.8)
   L-ascorbate + H+ <-> L-xylo-Hexulonolactone  (cytosol)
   Genes: AS54_RS04645

5. L-gulono-1,4-lactone oxidase (EC 1.1.3.8)
   L-gulono-1,4-lactone + O2 -> Hydrogen peroxide + L-xylo-Hexulonolactone  (cytosol)
   Genes: AS54_RS04645

6. L-Gulono-1,4-lactone lactonohydrolase
   L-gulono-1,4-lactone + H2O <-> L-gulonate + H+  (cytosol)
   Genes: WP_001254063.1